Streptomycin biosynthesis in Gardnerella vaginalis
Subsystem of 2702.107 (emmamglass/bacterialvaginosis_interactions), a genome-scale metabolic model of Gardnerella vaginalis. It holds 6 reactions and 11 genes.
The model file names no subsystems; reactions are grouped by the subsystem or pathway that their identifiers have in BiGG, VMH, KEGG or MetaCyc, so a group may be only a fragment of its pathway.
Gene identifiers with a prefix, such as tto:Thethe_01622, appear to be sequence matches in KEGG and can belong to other species.

1. Hexokinase (rxn34232_c), EC 2.7.1.1, 2.7.1.2
   ATP + D-Glucose <-> D-glucose-6-phosphate + ADP + H+  (cytosol)
   Genes: tto:Thethe_01622 or pmo:Pmob_0855 or art:Arth_0580 or cth:Cthe_0390 or gvg:HMPREF0421_20174 or gvg:HMPREF0421_20897

2. 1D-myo-inositol-3-phosphate lyase (isomerizing) (rxn38174_c), EC 5.5.1.4
   6-O-phosphonato-alpha-D-glucopyranose -> Inositol 3-phosphate  (cytosol)
   Genes: gvh:HMPREF9231_1287

3. Myo-Inositol-1(Or 4)-Monophosphatase (rxn28001_c), EC 3.1.3.25
   Inositol 3-phosphate + H2O -> Phosphate + L-Inositol  (cytosol)
   Genes: gvg:HMPREF0421_20796

4. Dttp:Alpha-D-Glucose-1-Phosphate Thymidylyltransferase (rxn33715_c), EC 2.7.7.24
   TTP + Glucose-1-phosphate <-> PPi + dTDPglucose  (cytosol)
   Genes: gvg:HMPREF0421_20399

5. Dtdp-Glucose 4,6-Dehydratase (rxn33182_c), EC 4.2.1.46
   dTDPglucose -> dTDP-4-oxo-6-deoxy-D-glucose + H2O  (cytosol)
   Genes: gvh:HMPREF9231_1155

6. dTDP-4-dehydro-6-deoxy-D-glucose 3,5-epimerase (rxn02000_c), EC 5.1.3.13
   dTDP-4-oxo-6-deoxy-D-glucose <-> dTDP-4-oxo-L-rhamnose  (cytosol)
   Genes: mhos:CXR34_13810

Genes: gvh:HMPREF9231_1155, tto:Thethe_01622, pmo:Pmob_0855, art:Arth_0580, cth:Cthe_0390, gvg:HMPREF0421_20174, gvg:HMPREF0421_20897, gvg:HMPREF0421_20796, mhos:CXR34_13810, gvh:HMPREF9231_1287, gvg:HMPREF0421_20399